One subsystem of Path2Models BMID000000142554, a genome-scale metabolic model of Chroococcidiopsis thermalis PCC 7203: 4 reactions and 3 genes.
The model assigns no subsystems; reactions are grouped by the KEGG pathway of their KEGG reaction, so a group may be only a fragment of its pathway. Arrows are two-way because the pipeline did not curate directions.

1. R08034, EC 1.12.7.2, 1.12.99.6, 1.2.7.1, 1.2.7.4, 1.2.99.2, 2.1.1.245
   2,4-Diamino-6-nitrotoluene <=> 2,4-Diamino-6-hydroxylaminotoluene  (intracellular)
   Genes: Chro_2162 or Chro_3284
   KEGG R08034

2. R08042, EC 1.-.-.-
   H2O + 2-hydroxylamino-4,6-dinitrotoluene + 2 NAD(+) <=> 2 H(+) + 2 NADH(2-) + 2,4,6-trinitrotoluene  (intracellular)
   Genes: Chro_0590
   KEGG R08042

3. R08017, EC 1.-.-.-
   2 H(+) + 2 NADH(2-) + 2,4,6-trinitrotoluene <=> 4-hydroxylamino-2,6-dinitrotoluene + H2O + 2 NAD(+)  (intracellular)
   Genes: Chro_0590
   KEGG R08017

4. R08014, EC 1.-.-.-, 1.7.1.-
   2 H(+) + 2,4,6-trinitrotoluene + 2 NADPH <=> 4-hydroxylamino-2,6-dinitrotoluene + H2O + 2 NADP(+)  (intracellular)
   Genes: Chro_0590
   KEGG R08014

Genes: Chro_2162, Chro_3284, Chro_0590

Subsystem: Nitrotoluene degradation